Ac/N-end rule pathway in Maribacter algarum (ex Zhang et al. 2020)
Subsystem of Maribacter_algarum (AuReMe/HoloInteract), a genome-scale metabolic model of Maribacter algarum (ex Zhang et al. 2020). It holds 6 reactions and 1 gene.

reaction | equation | compartment | EC | gene rule | PMID
type I methionyl aminopeptidase | an N-terminal-L-methionyl-L-alanyl-[protein] + H2O => an N-terminal L-alanyl-[protein] + L-methionine | cytosol | - | FEE95_RS16090 | -
type I methionyl aminopeptidase | an N-terminal-L-methionyl-L-cysteinyl-[protein] + H2O => an N-terminal L-cysteinyl-[protein] + L-methionine | cytosol | - | FEE95_RS16090 | -
type I methionyl aminopeptidase | an N-terminal-L-methionyl-glycyl-[protein] + H2O => an N-terminal glycyl-[protein] + L-methionine | cytosol | - | FEE95_RS16090 | -
type I methionyl aminopeptidase | an N-terminal-L-methionyl-L-seryl-[protein] + H2O => an N-terminal L-seryl-[protein] + L-methionine | cytosol | - | FEE95_RS16090 | -
type I methionyl aminopeptidase | an N-terminal-L-methionyl-L-threonyl-[protein] + H2O => an N-terminal L-threonyl-[protein] + L-methionine | cytosol | - | FEE95_RS16090 | -
type I methionyl aminopeptidase | an N-terminal-L-methionyl-L-valyl-[protein] + H2O => an N-terminal L-valyl-[protein] + L-methionine | cytosol | - | FEE95_RS16090 | -